A KEGG organism pathway
Organism: Aquimarina rhodophyticola (Prokaryotes > Bacteria > Bacteroidota > Aquimarina)
Derived from the reference map by orthology, which does not show that the pathway is active here.
Only part of this genome's gene assignments is listed here.

[Reaction sequence 1 (genes listed for only part of it)]
1. L-Glutamate => L-Glutamyl-tRNA(Glu). tRNA(Glu) + L-Glutamate + ATP <=> L-Glutamyl-tRNA(Glu) + Diphosphate + AMP (R05578, EC 6.1.1.17). Catalysed by glutamyl-tRNA synthetase: gltX (ACE939_13230).
2. L-Glutamyl-tRNA(Glu) => (S)-4-Amino-5-oxopentanoate. L-Glutamyl-tRNA(Glu) + NADPH + H+ <=> (S)-4-Amino-5-oxopentanoate + tRNA(Glu) + NADP+ (R04109, EC 1.2.1.70). Catalysed by glutamyl-tRNA reductase: hemA (ACE939_12585).
3. (S)-4-Amino-5-oxopentanoate => 5-Aminolevulinate. Reaction R02272.
4. 5-Aminolevulinate => Porphobilinogen. 2 5-Aminolevulinate <=> Porphobilinogen + 2 H2O (R00036, EC 4.2.1.24). Catalysed by porphobilinogen synthase: hemB (ACE939_12525).
5. Porphobilinogen => Hydroxymethylbilane. 4 Porphobilinogen + H2O <=> Hydroxymethylbilane + 4 Ammonia (R00084, EC 2.5.1.61). Catalysed by hydroxymethylbilane synthase: hemC (ACE939_12580).
6. Hydroxymethylbilane => Uroporphyrinogen III. Reaction R03165.
7. Uroporphyrinogen III => Coproporphyrinogen III. Uroporphyrinogen III <=> Coproporphyrinogen III + 4 CO2 (R03197, EC 4.1.1.37). Catalysed by uroporphyrinogen decarboxylase: hemE (ACE939_12570).
8. Coproporphyrinogen III => Protoporphyrinogen IX. Coproporphyrinogen III + Oxygen <=> Protoporphyrinogen IX + 2 CO2 + 2 H2O (R03220, EC 1.3.3.3). Catalysed by coproporphyrinogen III oxidase: hemF (ACE939_12555). Alternatively: Coproporphyrinogen III + 2 S-Adenosyl-L-methionine <=> Protoporphyrinogen IX + 2 CO2 + 2 L-Methionine + 2 5'-Deoxyadenosine (R06895, EC 1.3.98.3). Catalysed by oxygen-independent coproporphyrinogen III oxidase: hemN (ACE939_04650).
9. Protoporphyrinogen IX => Protoporphyrin. Reaction R03222 or R09489 or R12605.
10. Protoporphyrin => Heme. Protoporphyrin + Fe2+ <=> Heme + 2 H+ (R00310, EC 4.98.1.1). Catalysed by protoporphyrin/coproporphyrin ferrochelatase: hemH (ACE939_12600).

[Reaction sequence 2]
1. Octanoyl-[acp] => [Lipoyl-carrier protein E2]-N6-octanoyl-L-lysine. Octanoyl-[acp] + Lipoyl-carrier protein E2 <=> [Lipoyl-carrier protein E2]-N6-octanoyl-L-lysine + Acyl-carrier protein (R12427, EC 2.3.1.181). Catalysed by lipoyl(octanoyl) transferase: lipB (ACE939_15570).
2. [Lipoyl-carrier protein E2]-N6-octanoyl-L-lysine => Enzyme N6-(dihydrolipoyl)lysine. [Lipoyl-carrier protein E2]-N6-octanoyl-L-lysine + [Fe-S] cluster scaffold protein carrying a [4Fe-4S]2+ cluster + 2 S-Adenosyl-L-methionine + 2 Reduced [2Fe-2S] ferredoxin + 8 H+ <=> Enzyme N6-(dihydrolipoyl)lysine + [Fe-S] cluster scaffold protein + 2 Hydrogen sulfide + 4 Fe2+ + 2 L-Methionine + 2 5'-Deoxyadenosine + 2 Oxidized [2Fe-2S] ferredoxin (R12423, EC 2.8.1.8). Catalysed by lipoyl synthase: lipA (ACE939_01115).
3. From the substrate of step 1: Octanoyl-[acp] => [Glycine cleavage system H]-N6-octanoyl-L-lysine. Octanoyl-[acp] + Glycine cleavage system H <=> [Glycine cleavage system H]-N6-octanoyl-L-lysine + Acyl-carrier protein (R12428, EC 2.3.1.181). Catalysed by lipoyl(octanoyl) transferase: lipB.
4. [Glycine cleavage system H]-N6-octanoyl-L-lysine => Dihydrolipoylprotein. [Glycine cleavage system H]-N6-octanoyl-L-lysine + [Fe-S] cluster scaffold protein carrying a [4Fe-4S]2+ cluster + 2 S-Adenosyl-L-methionine + 2 Reduced [2Fe-2S] ferredoxin + 8 H+ <=> Dihydrolipoylprotein + [Fe-S] cluster scaffold protein + 2 Hydrogen sulfide + 4 Fe2+ + 2 L-Methionine + 2 5'-Deoxyadenosine + 2 Oxidized [2Fe-2S] ferredoxin (R12424, EC 2.8.1.8). Catalysed by lipoyl synthase: lipA.

[Reaction sequence 3 (genes listed for only part of it)]
1. Pantothenate => D-4'-Phosphopantothenate. Reaction R03018.
2. D-4'-Phosphopantothenate => (R)-4'-Phosphopantothenoyl-L-cysteine. CTP + D-4'-Phosphopantothenate + L-Cysteine <=> CMP + Diphosphate + (R)-4'-Phosphopantothenoyl-L-cysteine (R04231, EC 6.3.2.5). Catalysed by phosphopantothenoylcysteine decarboxylase / phosphopantothenate---cysteine ligase: coaBC (ACE939_02560).
3. (R)-4'-Phosphopantothenoyl-L-cysteine => Pantetheine 4'-phosphate. (R)-4'-Phosphopantothenoyl-L-cysteine <=> Pantetheine 4'-phosphate + CO2 (R03269, EC 4.1.1.36). Catalysed by phosphopantothenoylcysteine decarboxylase / phosphopantothenate---cysteine ligase: coaBC.
4. Pantetheine 4'-phosphate => Dephospho-CoA. ATP + Pantetheine 4'-phosphate <=> Diphosphate + Dephospho-CoA (R03035, EC 2.7.7.3). Catalysed by pantetheine-phosphate adenylyltransferase: coaD (ACE939_01240).
5. Dephospho-CoA => CoA. Reaction R00130.

[Reaction sequence 4 (genes listed for only part of it)]
1. Pimeloyl-[acyl-carrier protein] => 8-Amino-7-oxononanoate. Reaction R10124.
2. New starting compound: Pimeloyl-CoA => 8-Amino-7-oxononanoate. Reaction R03210.
3. 8-Amino-7-oxononanoate => 7,8-Diaminononanoate. S-Adenosyl-L-methionine + 8-Amino-7-oxononanoate <=> S-Adenosyl-4-methylthio-2-oxobutanoate + 7,8-Diaminononanoate (R03231, EC 2.6.1.62). Catalysed by adenosylmethionine---8-amino-7-oxononanoate aminotransferase: bioA (ACE939_14100).
4. 7,8-Diaminononanoate => Dethiobiotin. ATP + 7,8-Diaminononanoate + CO2 <=> ADP + Orthophosphate + Dethiobiotin (R03182, EC 6.3.3.3). Catalysed by dethiobiotin synthetase: bioD (ACE939_14095).
5. Dethiobiotin => Biotin. Dethiobiotin + Sulfur donor + 2 S-Adenosyl-L-methionine + 2 e- + 2 H+ <=> Biotin + 2 L-Methionine + 2 5'-Deoxyadenosine (R01078, EC 2.8.1.6). Catalysed by biotin synthase: bioB (ACE939_14120).

[Reaction sequence 5 (genes listed for only part of it)]
1. L-Aspartate => Iminoaspartate. Reaction R00481 or R07410 or R07407.
2. Iminoaspartate => Quinolinate. Reaction R04292.
3. Quinolinate => Nicotinate D-ribonucleotide. Nicotinate D-ribonucleotide + Diphosphate + CO2 <=> Quinolinate + 5-Phospho-alpha-D-ribose 1-diphosphate (R03348, EC 2.4.2.19). Catalysed by nicotinate-nucleotide pyrophosphorylase (carboxylating): nadC (ACE939_05165).
4. Nicotinate D-ribonucleotide => Deamino-NAD+. ATP + Nicotinate D-ribonucleotide <=> Diphosphate + Deamino-NAD+ (R03005, EC 2.7.7.18). Catalysed by nicotinate-nucleotide adenylyltransferase: nadD (ACE939_12635).
5. Deamino-NAD+ => NAD+. ATP + Deamino-NAD+ + Ammonia <=> AMP + Diphosphate + NAD+ (R00189, EC 6.3.1.5). Catalysed by NAD+ synthase: nadE (ACE939_10465).

[Reaction sequence 6 (genes listed for only part of it)]
1. L-Valine <=> 3-Methyl-2-oxobutanoic acid. Reaction R01214.
2. 3-Methyl-2-oxobutanoic acid => 2-Dehydropantoate. 5,10-Methylenetetrahydrofolate + 3-Methyl-2-oxobutanoic acid + H2O <=> Tetrahydrofolate + 2-Dehydropantoate (R01226, EC 2.1.2.11). Catalysed by 3-methyl-2-oxobutanoate hydroxymethyltransferase: panB (ACE939_08085).
3. 2-Dehydropantoate => (R)-Pantoate. Reaction R02472.
4. New starting compound: L-Aspartate => beta-Alanine. L-Aspartate <=> beta-Alanine + CO2 (R00489, EC 4.1.1.11). Catalysed by aspartate 1-decarboxylase: panD (ACE939_14040).
5. (R)-Pantoate + beta-Alanine => Pantothenate. ATP + (R)-Pantoate + beta-Alanine <=> AMP + Diphosphate + Pantothenate (R02473, EC 6.3.2.1). Catalysed by pantoate--beta-alanine ligase: panC (ACE939_14045).

[Further reactions]
* Uroporphyrinogen III => Precorrin 2. 2 S-Adenosyl-L-methionine + Uroporphyrinogen III <=> 2 S-Adenosyl-L-homocysteine + Precorrin 2 (R03194, EC 2.1.1.107). Catalysed by uroporphyrin-III C-methyltransferase: cobA (ACE939_10630).
* Cobalt-sirohydrochlorin => Cobalt-factor III. Cobalt-sirohydrochlorin + S-Adenosyl-L-methionine <=> Cobalt-factor III + S-Adenosyl-L-homocysteine (R05808, EC 2.1.1.151). Catalysed by precorrin-2/cobalt-factor-2 C20-methyltransferase: cobI (ACE939_03345).
* Cobalt-dihydro-precorrin 6 => Cobalt-precorrin 7. Cobalt-dihydro-precorrin 6 + S-Adenosyl-L-methionine <=> Cobalt-precorrin 7 + S-Adenosyl-L-homocysteine + CO2 (R07774, EC 2.1.1.196). Catalysed by precorrin-6B C5,15-methyltransferase / cobalt-precorrin-6B C5,C15-methyltransferase: cbiE (ACE939_03330).
* Cobalt-precorrin 7 => Cobalt-precorrin 8. Cobalt-precorrin 7 + S-Adenosyl-L-methionine <=> Cobalt-precorrin 8 + S-Adenosyl-L-homocysteine (R07775, EC 2.1.1.289). Catalysed by precorrin-6B C5,15-methyltransferase / cobalt-precorrin-6B C5,C15-methyltransferase: cbiE.
* Isochorismate => 2-Succinyl-5-enolpyruvyl-6-hydroxy-3-cyclohexene-1-carboxylate. Isochorismate + 2-Oxoglutarate <=> 2-Succinyl-5-enolpyruvyl-6-hydroxy-3-cyclohexene-1-carboxylate + CO2 (R08165, EC 2.2.1.9). Catalysed by 2-succinyl-5-enolpyruvyl-6-hydroxy-3-cyclohexene-1-carboxylate synthase: menD (ACE939_06935).
* Precorrin 2 => Precorrin 3A. S-Adenosyl-L-methionine + Precorrin 2 <=> S-Adenosyl-L-homocysteine + Precorrin 3A + H+ (R03948, EC 2.1.1.130). Catalysed by precorrin-2/cobalt-factor-2 C20-methyltransferase: cobI.
* Precorrin 6Y => Precorrin 8X. 2 S-Adenosyl-L-methionine + Precorrin 6Y <=> 2 S-Adenosyl-L-homocysteine + Precorrin 8X + CO2 (R05149, EC 2.1.1.132). Catalysed by precorrin-6B C5,15-methyltransferase / cobalt-precorrin-6B C5,C15-methyltransferase: cbiE.
* Malonyl-[acp] methyl ester => 3-Ketoglutaryl-[acp] methyl ester. Malonyl-[acp] methyl ester + Malonyl-[acyl-carrier protein] <=> 3-Ketoglutaryl-[acp] methyl ester + CO2 + Acyl-carrier protein (R10115, EC 2.3.1.179, 2.3.1.41). Catalysed by 3-oxoacyl-[acyl-carrier-protein] synthase I: ACE939_04905, ACE939_05660; 3-oxoacyl-[acyl-carrier-protein] synthase II: fabF (ACE939_13515).
* Glutaryl-[acp] methyl ester => 3-Ketopimeloyl-[acp] methyl ester. Glutaryl-[acp] methyl ester + Malonyl-[acyl-carrier protein] <=> 3-Ketopimeloyl-[acp] methyl ester + CO2 + Acyl-carrier protein (R10119, EC 2.3.1.179, 2.3.1.41). Catalysed by 3-oxoacyl-[acyl-carrier-protein] synthase I: ACE939_04905, ACE939_05660; 3-oxoacyl-[acyl-carrier-protein] synthase II: fabF.
* GTP => 2,5-Diamino-6-(5-phospho-D-ribosylamino)pyrimidin-4(3H)-one. GTP + 4 H2O <=> Formate + 2,5-Diamino-6-(5-phospho-D-ribosylamino)pyrimidin-4(3H)-one + 2 Orthophosphate (R00425, EC 3.5.4.25). Catalysed by 3,4-dihydroxy 2-butanone 4-phosphate synthase / GTP cyclohydrolase II: ribB (ACE939_04540).
* 2,5-Diamino-6-(5-phospho-D-ribosylamino)pyrimidin-4(3H)-one => 5-Amino-6-(5'-phosphoribosylamino)uracil. 2,5-Diamino-6-(5-phospho-D-ribosylamino)pyrimidin-4(3H)-one + H2O <=> 5-Amino-6-(5'-phosphoribosylamino)uracil + Ammonia (R03459, EC 3.5.4.26). Catalysed by diaminohydroxyphosphoribosylaminopyrimidine deaminase / 5-amino-6-(5-phosphoribosylamino)uracil reductase: ribD (ACE939_02510).
* 5-Amino-6-(5'-phosphoribosylamino)uracil => 5-Amino-6-(5'-phospho-D-ribitylamino)uracil. 5-Amino-6-(5'-phospho-D-ribitylamino)uracil + NADP+ <=> 5-Amino-6-(5'-phosphoribosylamino)uracil + NADPH + H+ (R03458, EC 1.1.1.193). Catalysed by diaminohydroxyphosphoribosylaminopyrimidine deaminase / 5-amino-6-(5-phosphoribosylamino)uracil reductase: ribD.
* D-Ribulose 5-phosphate => L-3,4-Dihydroxybutan-2-one 4-phosphate. D-Ribulose 5-phosphate <=> L-3,4-Dihydroxybutan-2-one 4-phosphate + Formate (R07281, EC 4.1.99.12). Catalysed by 3,4-dihydroxy 2-butanone 4-phosphate synthase / GTP cyclohydrolase II: ribB.
* 5-Amino-6-(1-D-ribitylamino)uracil + L-3,4-Dihydroxybutan-2-one 4-phosphate => 6,7-Dimethyl-8-(D-ribityl)lumazine. 5-Amino-6-(1-D-ribitylamino)uracil + L-3,4-Dihydroxybutan-2-one 4-phosphate <=> 6,7-Dimethyl-8-(D-ribityl)lumazine + 2 H2O + Orthophosphate (R04457, EC 2.5.1.78). Catalysed by 6,7-dimethyl-8-ribityllumazine synthase: ribH (ACE939_09075).
* L-Tyrosine => Iminoglycine. L-Tyrosine + S-Adenosyl-L-methionine + Reduced acceptor <=> Iminoglycine + 4-Cresol + 5'-Deoxyadenosine + L-Methionine + Acceptor (R10246, EC 4.1.99.19). Catalysed by 2-iminoacetate synthase: thiH (ACE939_14285).
* Aminoimidazole ribotide => 4-Amino-2-methyl-5-(phosphooxymethyl)pyrimidine. Aminoimidazole ribotide + S-Adenosyl-L-methionine <=> 4-Amino-2-methyl-5-(phosphooxymethyl)pyrimidine + 5'-Deoxyadenosine + L-Methionine + Formate + CO (R03472, EC 4.1.99.17). Catalysed by phosphomethylpyrimidine synthase: thiC (ACE939_14260).
* Thiamin monophosphate => Thiamin diphosphate. ATP + Thiamin monophosphate <=> ADP + Thiamin diphosphate (R00617, EC 2.7.4.16). Catalysed by thiamine-monophosphate kinase: thiL (ACE939_13375).
* 1,4-Dihydroxy-2-naphthoate + all-trans-Polyprenyl diphosphate => Demethylmenaquinol. all-trans-Polyprenyl diphosphate + 1,4-Dihydroxy-2-naphthoate <=> Demethylmenaquinol + Diphosphate + CO2 (R10757, EC 2.5.1.74). Catalysed by 1,4-dihydroxy-2-naphthoate polyprenyltransferase: menA (ACE939_05260).
* Dimethylbenzimidazole => N1-(5-Phospho-alpha-D-ribosyl)-5,6-dimethylbenzimidazole. Nicotinate D-ribonucleotide + Dimethylbenzimidazole <=> Nicotinate + N1-(5-Phospho-alpha-D-ribosyl)-5,6-dimethylbenzimidazole + H+ (R04148, EC 2.4.2.21). Catalysed by nicotinate-nucleotide--dimethylbenzimidazole phosphoribosyltransferase: cobT (ACE939_07645).
* N1-(5-Phospho-alpha-D-ribosyl)-5,6-dimethylbenzimidazole => alpha-Ribazole. N1-(5-Phospho-alpha-D-ribosyl)-5,6-dimethylbenzimidazole + H2O <=> alpha-Ribazole + Orthophosphate (R04594, EC 3.1.3.73). Catalysed by alpha-ribazole phosphatase: cobC (ACE939_07655).
* Coproporphyrin III => Fe-coproporphyrin III. Fe-coproporphyrin III + 2 H+ <=> Coproporphyrin III + Fe2+ (R11329, EC 4.99.1.9). Catalysed by protoporphyrin/coproporphyrin ferrochelatase: hemH.
* 3-Hydroxy-L-kynurenine => 3-Hydroxyanthranilate. 3-Hydroxy-L-kynurenine + H2O <=> 3-Hydroxyanthranilate + L-Alanine (R02668, EC 3.7.1.3). Catalysed by kynureninase: kynU (ACE939_10055).
* 7,8-Dihydroneopterin => 6-(Hydroxymethyl)-7,8-dihydropterin. 7,8-Dihydroneopterin <=> Glycolaldehyde + 6-(Hydroxymethyl)-7,8-dihydropterin (R03504, EC 4.1.2.25). Catalysed by 7,8-dihydroneopterin aldolase/epimerase/oxygenase: folB (ACE939_13260).
* 6-(Hydroxymethyl)-7,8-dihydropterin => Dihydropteroate. 6-(Hydroxymethyl)-7,8-dihydropterin + 4-Aminobenzoate <=> Dihydropteroate + H2O (R03066, EC 2.5.1.15). Catalysed by dihydropteroate synthase: folP (ACE939_00530).
* 6-Hydroxymethyl-7,8-dihydropterin diphosphate => Dihydropteroate. 6-Hydroxymethyl-7,8-dihydropterin diphosphate + 4-Aminobenzoate <=> Diphosphate + Dihydropteroate (R03067, EC 2.5.1.15). Catalysed by dihydropteroate synthase: folP.
* 2-Oxo-3-hydroxy-4-phosphobutanoate <=> O-Phospho-4-hydroxy-L-threonine. O-Phospho-4-hydroxy-L-threonine + 2-Oxoglutarate <=> 2-Oxo-3-hydroxy-4-phosphobutanoate + L-Glutamate (R05085, EC 2.6.1.52). Catalysed by phosphoserine aminotransferase: serC (ACE939_07090).
* L-Glutamine => Carbamoyl phosphate. 2 ATP + L-Glutamine + HCO3- + H2O <=> 2 ADP + Orthophosphate + L-Glutamate + Carbamoyl phosphate (R00575, EC 6.3.5.5). Catalysed by carbamoyl-phosphate synthase large subunit: carB (ACE939_07700); carbamoyl-phosphate synthase small subunit: carA (ACE939_00425).
* Orotate + 5-Phospho-alpha-D-ribose 1-diphosphate => Orotidine 5'-phosphate. Orotidine 5'-phosphate + Diphosphate <=> Orotate + 5-Phospho-alpha-D-ribose 1-diphosphate (R01870, EC 2.4.2.10). Catalysed by orotate phosphoribosyltransferase: pyrE (ACE939_01195).
* Orotidine 5'-phosphate => UMP. Orotidine 5'-phosphate <=> UMP + CO2 (R00965, EC 4.1.1.23). Catalysed by orotidine-5'-phosphate decarboxylase: pyrF (ACE939_01605).
* 8-Amino-7-(carboxyamino)nonanoate => Dethiobiotin. 8-Amino-7-(carboxyamino)nonanoate + ATP <=> Dethiobiotin + ADP + Orthophosphate (R12934, EC 6.3.3.3). Catalysed by dethiobiotin synthetase: bioD.
* N6-(1,2-Dicarboxyethyl)-AMP => AMP. N6-(1,2-Dicarboxyethyl)-AMP <=> Fumarate + AMP (R01083, EC 4.3.2.2). Catalysed by adenylosuccinate lyase: purB (ACE939_07600).
* UMP <=> UDP. ATP + UMP <=> ADP + UDP (R00158, EC 2.7.4.22). Catalysed by uridylate kinase: pyrH (ACE939_11495).
* Tetrahydrofolate => 5,10-Methylenetetrahydrofolate. 5,10-Methylenetetrahydrofolate + Glycine + H2O <=> Tetrahydrofolate + L-Serine (R00945, EC 2.1.2.1). Catalysed by glycine hydroxymethyltransferase: glyA (ACE939_02700).
* Heme => Heme O. Heme + H2O + trans,trans-Farnesyl diphosphate <=> Heme O + Diphosphate (R07411, EC 2.5.1.141). Catalysed by heme o synthase: cyoE (ACE939_11310).
* GTP => 7,8-Dihydroneopterin 3'-triphosphate. GTP + H2O <=> 7,8-Dihydroneopterin 3'-triphosphate + Formate (R00424, EC 3.5.4.16). Catalysed by GTP cyclohydrolase IA: folE (ACE939_01045), folE (ACE939_07130), folE (ACE939_10350).
* Enzyme N6-(dihydrolipoyl)lysine <=> Enzyme N6-(lipoyl)lysine. Enzyme N6-(dihydrolipoyl)lysine + NAD+ <=> Enzyme N6-(lipoyl)lysine + NADH + H+ (R07618, EC 1.8.1.4). Catalysed by dihydrolipoyl dehydrogenase: lpdA (ACE939_02710), lpdA (ACE939_05950).
* L-Methionine => S-Adenosyl-L-methionine. Orthophosphate + Diphosphate + S-Adenosyl-L-methionine <=> ATP + L-Methionine + H2O (R00177, EC 2.5.1.6). Catalysed by S-adenosylmethionine synthetase: metK (ACE939_10680).
* Reduced FMN => Dimethylbenzimidazole. Reduced FMN + Oxygen <=> Dimethylbenzimidazole + D-Erythrose 4-phosphate + H2O (R09083, EC 1.13.11.79). Catalysed by 5,6-dimethylbenzimidazole synthase: bluB (ACE939_03335).

This pathway is Biosynthesis of cofactors - Aquimarina rhodophyticola.
KEGG pathway arho01240
Class: Pathway map

[Modules complete in this genome]
* Adenine ribonucleotide biosynthesis, IMP => ADP,ATP (M00049)
* Coenzyme A biosynthesis, pantothenate => CoA (M00120)
* Heme biosynthesis, plants and bacteria, glutamate => heme (M00121)
* Cobalamin biosynthesis, cobyrinate a,c-diamide => cobalamin (M00122)
* Biotin biosynthesis, pimeloyl-ACP/CoA => biotin (M00123)
* Lipoic acid biosynthesis, plants and bacteria, octanoyl-ACP => dihydrolipoyl-E2/H (M00881)
